Path2Models BMID000000140935: Lipoic acid metabolism
Organism: Oceanobacillus iheyensis (strain DSM 14371 / JCM 11309 / KCTC 3954 / HTE831)
4 reactions and 5 genes.
The model assigns no subsystems; reactions are grouped by the KEGG pathway of their KEGG reaction, so a group may be only a fragment of its pathway. Arrows are two-way because the pipeline did not curate directions.

1. octanoyl-[acp]:sulfur sulfurtransferase, EC 2.8.1.8
   2 5'-deoxyadenosine + 2 L-methionine zwitterion + Lipoyl-[acp] <-> 2 S-adenosyl-L-methionine + 2 a sulfur acceptor + octanoyl-[acyl-carrier protein]  (intracellular)
   Genes: OB1284

2. protein N6-(octanoyl)lysine:sulfur sulfurtransferase, EC 2.8.1.8
   2 5'-deoxyadenosine + 2 L-methionine zwitterion + a [lipoyl-carrier protein] N6-lipoyl-L-lysine <-> 2 S-adenosyl-L-methionine + Protein N6-(octanoyl)lysine + 2 a sulfur acceptor  (intracellular)
   Genes: OB1284

3. R07771, EC 2.7.7.63
   AMP + a [lipoyl-carrier protein] N6-lipoyl-L-lysine <-> lipoyl-AMP(1-) + apoprotein  (intracellular)
   Genes: OB1174 or OB1283

4. ATP:lipoate adenylyltransferase, EC 2.7.7.63
   H(+) + lipoate + ATP <-> diphosphate(3-) + lipoyl-AMP(1-)  (intracellular)
   Genes: OB1174 or OB1283 or MetaCyc_GI2A_1248_MONOMER or MetaCyc_GI2A_1363_MONOMER